Cell wall biosynthesis in Bacillus cereus MC67
Subsystem of AGORA2 Bacillus cereus MC67, a genome-scale metabolic model of Bacillus cereus MC67, version 2.01. It holds 85 reactions and 69 genes.

1. dTDP-4-amino-4,6-dideoxy-D-glucose ammonia-lyase(dTDP-3-oxo-4,6-dideoxy-D-glucose-forming)
   dTDP-4-amino-4,6-dideoxy-D-galactose ⇌ dTDP-3-oxo-4,6-dideoxy-D-glucose + Ammonium  (cytosol)
   Genes: WP_002159089.1 or II3_RS06850 or WP_002159096.1

2. R07384
   CMP + 2 H+ + Plasmenylethanolamine ⇌ 1-Alkenyl-2-acylglycerol + CDP-ethanolamine(1-)  (cytosol)
   Genes: WP_002014738.1 or II3_RS18680
   MetaNetX MNXR17268

3. Plasmenylethanolamine ethanolamine phosphohydrolase
   H2O + Plasmenylethanolamine ⇌ 1-Alkenyl-2-acylglycerol + O-phosphonatoethanaminium(1-)  (cytosol)
   Genes: WP_002114146.1
   MetaNetX MNXR17265

4. CDP-glycerol polyglycerophosphate glycerophosphotransferase
   N-Acetyl-beta-D-mannosaminyl-1,4-N-acetyl-D- glucosaminyldiphosphoundecaprenol + 45 CDPglycerol ⇌ 45 CMP + 45 H+ + Prenol-45n teichoic acid  (cytosol)
   Genes: (II3_RS12130 or II3_RS12110) and (II3_RS19880 or II3_RS12105)
   MetaNetX MNXR28650

5. D-alanine-polyphosphoribitol ligase
   45 D-alanine + 45 ATP + Prenol-45n teichoic acid → 45 AMP + 45 H2O + 45 Diphosphate + Prenol-45n teichoic acid-alanine substituted  (cytosol)
   Genes: (II3_RS23525 or II3_RS04680) and II3_RS04665 and (II3_RS04675 or WP_002011622.1) and II3_RS04670
   MetaNetX MNXR28649

6. Teichoic acid D-alanine substituted export
   Peptidoglycan polymer (n-1 subunits) + Prenol-45n teichoic acid-alanine substituted ⇌ glycerol teichoic acid (n=45), linked, D-ala substituted + Undecaprenyl phosphate  (cytosol)
   Genes: II3_RS12135 and II3_RS12140
   MetaNetX MNXR28654

7. UDP-N-acetylglucosamine:undecaprenylphosphate N-acetylglucosamine -1-phosphate transferase, EC 2.7.8.33
   UDP-N-acetyl-alpha-D-glucosamine(2-) + Undecaprenyl phosphate → UMP + Undecaprenyl diphospho N-acetyl-glucosamine  (cytosol)
   Genes: II3_RS12440
   MetaNetX MNXR81467

8. Minor teichoic acid synthesis (n=30)
   H2O + 30 UDP-N-acetyl-D-galactosamine(2-) + 30 UDPglucose ⇌ minor teichoic acid (acetylgalactosamine glucose phosphate, n=30) + 30 UDP + 30 UMP  (cytosol)
   MetaNetX MNXR84311

9. phospho-N-acetylmuramoyl-pentapeptide-transferase (gamma-glutamate), EC 2.7.8.13
   UDP-N-acetylmuramoyl-L-alanyl-gamma-D-glutamyl-L-lysyl-D-alanyl-D-alanine + Undecaprenyl phosphate → Undecaprenyl-diphospho-N-acetylmuramoyl-L-alanyl-gamma-D-glutamyl-L-lysyl-D-alanyl-D-alanine + UMP  (cytosol)
   Genes: WP_002014738.1 or II3_RS18680
   MetaNetX MNXR55822

10. UDP-N-acetylglucosamine-N-acetylmuramyl-(pentapeptide)pyrophosphoryl-undecaprenol N-acetylglucosamine transferase, EC 2.4.1.227
   Undecaprenyl-diphospho-N-acetylmuramoyl-L-alanyl-gamma-D-glutamyl-L-lysyl-D-alanyl-D-alanine + UDP-N-acetyl-alpha-D-glucosamine(2-) → H+ + Undecaprenyl-diphospho-N-acetylmuramoyl-(N-acetylglucosamine)-L-alanyl-gamma-D-glutamyl-L-lysyl-D-alanyl-D-alanine + UDP  (cytosol)
   Genes: WP_002088269.1 or WP_002160477.1 or II3_RS19550 or WP_002160794.1 or II3_RS16910 or II3_RS18695
   MetaNetX MNXR55984

11. glutamine synthetase (uaaGgla), EC 6.3.1.2
   ATP + Ammonium + Undecaprenyl-diphospho-N-acetylmuramoyl-(N-acetylglucosamine)-L-alanyl-gamma-D-glutamyl-L-lysyl-D-alanyl-D-alanine → ADP + H+ + phosphate + Undecaprenyl-diphospho-N-acetylmuramoyl-(N-acetylglucosamine)-L-alanyl-D-isoglutaminyl-L-lysyl-D-alanyl-D-alanine  (cytosol)
   Genes: II3_RS19800
   MetaNetX MNXR83020

12. phospho-N-acetylmuramoyl-pentapeptide-transferase (meso-2,6-diaminopimelate), EC 2.7.8.13
   Undecaprenyl phosphate + UDP-N-acetylmuramoyl-L-alanyl-D-glutamyl-meso-2,6-diaminopimeloyl-D-alanyl-D-alanine → Undecaprenyl-diphospho-N-acetylmuramoyl-L-alanyl-D-glutamyl-meso-2,6-diaminopimeloyl-D-alanyl-D-alanine + UMP  (cytosol)
   Genes: WP_002014738.1 or II3_RS18680
   MetaNetX MNXR4101

13. UDP-N-acetylglucosamine-N-acetylmuramyl-(pentapeptide)pyrophosphoryl-undecaprenol N-acetylglucosamine transferase, EC 2.4.1.227
   UDP-N-acetyl-alpha-D-glucosamine(2-) + Undecaprenyl-diphospho-N-acetylmuramoyl-L-alanyl-D-glutamyl-meso-2,6-diaminopimeloyl-D-alanyl-D-alanine → H+ + Undecaprenyl-diphospho-N-acetylmuramoyl-(N-acetylglucosamine)-L-ala-D-glu-meso-2,6-diaminopimeloyl-D-ala-D-ala + UDP  (cytosol)
   Genes: WP_002160477.1 or WP_002088269.1 or WP_002160794.1 or II3_RS18695 or II3_RS19550 or II3_RS16910
   MetaNetX MNXR55985

14. glutamine synthetase (uaagmda), EC 6.3.1.2
   ATP + Ammonium + Undecaprenyl-diphospho-N-acetylmuramoyl-(N-acetylglucosamine)-L-ala-D-glu-meso-2,6-diaminopimeloyl-D-ala-D-ala → ADP + H+ + phosphate + Undecaprenyl-diphospho-N-acetylmuramoyl-(N-acetylglucosamine)-L-alanyl-D-glutaminyl-meso-2,6-diaminopimeloyl-D-alanyl-D-alanine  (cytosol)
   Genes: II3_RS19800
   MetaNetX MNXR83021

15. Peptidoglycan subunit synthesis
   Peptidoglycan polymer (n-1 subunits) + H+ + Undecaprenyl-diphospho-N-acetylmuramoyl-(N-acetylglucosamine)-L-ala-D-glu-meso-2,6-diaminopimeloyl-D-ala-D-ala → Peptidoglycan polymer (n subunits) + CO2 + Undecaprenyl diphosphate  (cytosol)
   Genes: II3_RS04265 or II3_RS06250 or II3_RS00600 or II3_RS11625 or II3_RS03785
   MetaNetX MNXR67415

16. undecaprenyl-diphosphatase, EC 3.6.1.27
   H2O + Undecaprenyl diphosphate → H+ + phosphate + Undecaprenyl phosphate  (cytosol)
   Genes: WP_002159514.1 or II3_RS24450 or II3_RS04610 or WP_002161936.1 or II3_RS09570 or WP_002161598.1 or WP_002158692.1 or II3_RS07925 or WP_002161360.1
   MetaNetX MNXR55989

17. Teichoic acid glucose substituted export
   Peptidoglycan polymer (n-1 subunits) + Prenol-45n teichoic acid-glucose substituted ⇌ glycerol teichoic acid (n=45), linked, glucose substituted + Undecaprenyl phosphate  (cytosol)
   Genes: II3_RS12140 and II3_RS12135
   MetaNetX MNXR28653

18. Teichoic acid unsubstituted export
   Peptidoglycan polymer (n-1 subunits) + Prenol-45n teichoic acid ⇌ glycerol teichoic acid (n=45), linked, unsubstituted + Undecaprenyl phosphate  (cytosol)
   Genes: II3_RS12135 and II3_RS12140
   MetaNetX MNXR28652

19. Polyglycerol-phosphate alpha-glucosyltransferase
   Prenol-45n teichoic acid + 45 UDPglucose ⇌ 45 H+ + Prenol-45n teichoic acid-glucose substituted + 45 UDP  (cytosol)
   Genes: II3_RS11410
   MetaNetX MNXR80491

20. Ethanolamine ammonia-lyase, EC 4.3.1.7
   Ethanolamine → Acetaldehyde + Ammonium  (cytosol)
   Genes: II3_RS09525 or WP_002091361.1
   Rhea 15316; KEGG R00749; MetaNetX MNXR97968

21. glucosamine-1-phosphate N-acetyltransferase, EC 2.3.1.157
   Acetyl-CoA + D-Glucosamine 1-phosphate → N-Acetyl-D-glucosamine 1-phosphate + CoA + H+  (cytosol)
   Genes: 1053219.3.2200_5_4.peg
   MetaNetX MNXR2417

22. glutamine synthetase (uaaAgld), EC 6.3.1.2
   ATP + Ammonium + Undecaprenyl-diphospho-N-acetylmuramoyl-(N-acetylglucosamine)-L-alanyl-D-glutamyl-L-lysyl-D-alanyl-D-alanine → ADP + H+ + phosphate + Undecaprenyl-diphospho-N-acetylmuramoyl-(N-acetylglucosamine)-L-alanyl-D-glutaminyl-L-lysyl-D-alanyl-D-alanine  (cytosol)
   Genes: II3_RS19800
   MetaNetX MNXR83019

23. Hexadecanoyl(palmitoyl)-glycerol-3-phosphate O-acyltransferase
   Glycerol 3-phosphate + fa6coa,Iso-C16:0 CoA Isohexadecanoyl-CoA ⇌ 1-hexadecanoyl-sn-glycerol 3-phosphate + CoA  (cytosol)
   Genes: (WP_002109931.1_A or WP_002160929.1 or WP_002109931.1_B) or (II3_RS18985 and II3_RS20385)
   MetaNetX MNXR80496

24. isoheptadecanoyl-UDP-glucosyltransferase (monoglucosyl)
   1,2-Diisoheptadecanoyl-sn-glycerol + UDPglucose ⇌ H+ + Monoglucosyl-1,2 diisoheptadecanoylglycerol + UDP  (cytosol)
   Genes: II3_RS08750
   MetaNetX MNXR80528

25. isoheptadecanoyl-UDP-glucosyltransferase (diglucosyl)
   Monoglucosyl-1,2 diisoheptadecanoylglycerol + UDPglucose ⇌ Diglucosyl-1,2 diisoheptadecanoylglycerol + H+ + UDP  (cytosol)
   Genes: II3_RS08750
   MetaNetX MNXR80519

26. isoheptadecanoyl-lipoteichoic acid synthesis (n=24), linked, unsubstituted, EC 2.7.8.12
   24 CDPglycerol + Diglucosyl-1,2 diisoheptadecanoylglycerol ⇌ 24 CMP + 24 H+ + Isoheptadecanoyllipoteichoic acid (n=24), linked, unsubstituted  (cytosol)
   Genes: II3_RS12110 or II3_RS12130
   MetaNetX MNXR28749

27. Isoheptadecanoyl-lipoteichoic acid synthesis n=24 linked glucose substituted
   Isoheptadecanoyllipoteichoic acid (n=24), linked, unsubstituted + 24 UDPglucose ⇌ 24 H+ + Isoheptadecanoyllipoteichoic acid (n=24), linked, glucose substituted + 24 UDP  (cytosol)
   Genes: II3_RS11410
   MetaNetX MNXR80537

28. Isoheptadecanoyl-lipoteichoic acid synthesis n=24 unlinked D-alanine substituted
   24 D-alanine + 24 ATP + Isoheptadecanoyllipoteichoic acid (n=24), linked, unsubstituted → 24 AMP + 24 H2O + Isoheptadecanoyllipoteichoic acid (n=24), linked, D-alanine substituted + 24 Diphosphate  (cytosol)
   Genes: II3_RS23525 or II3_RS04680
   MetaNetX MNXR28776

29. isoheptadecanoyl-lipoteichoic acid synthesis (n=24), linked, N-acetylglucosamine substituted, EC 2.7.8.-
   Isoheptadecanoyllipoteichoic acid (n=24), linked, unsubstituted + 24 UDP-N-acetyl-alpha-D-glucosamine(2-) ⇌ 24 H+ + Isoheptadecanoyllipoteichoic acid (n=24), linked, N-acetyl-D-glucosamine + 24 UDP  (cytosol)
   Genes: II3_RS12440
   MetaNetX MNXR67457

30. isopentadecanoyl-UDP-glucosyltransferase (monoglucosyl)
   1,2-Diisopentadecanoyl-sn-glycerol + UDPglucose ⇌ H+ + Monoglucosyl-1,2 diisopentadecanoylglycerol + UDP  (cytosol)
   Genes: II3_RS08750
   MetaNetX MNXR80531

31. isopentadecanoyl-UDP-glucosyltransferase (diglucosyl)
   Monoglucosyl-1,2 diisopentadecanoylglycerol + UDPglucose ⇌ Diglucosyl-1,2 diisopentadecanoylglycerol + H+ + UDP  (cytosol)
   Genes: II3_RS08750
   MetaNetX MNXR80522

32. isopentadecanoyl-lipoteichoic acid synthesis (n=24), linked, unsubstituted, EC 2.7.8.12
   24 CDPglycerol + Diglucosyl-1,2 diisopentadecanoylglycerol ⇌ 24 CMP + 24 H+ + Isopentadecanoyllipoteichoic acid (n=24), linked, unsubstituted  (cytosol)
   Genes: II3_RS12110 or II3_RS12130
   MetaNetX MNXR28752

33. Isopentadecanoyl-lipoteichoic acid synthesis n=24 linked glucose substituted
   Isopentadecanoyllipoteichoic acid (n=24), linked, unsubstituted + 24 UDPglucose ⇌ 24 H+ + Isopentadecanoyllipoteichoic acid (n=24), linked, glucose substituted + 24 UDP  (cytosol)
   Genes: II3_RS11410
   MetaNetX MNXR80540

34. Isopentadecanoyl-lipoteichoic acid synthesis n=24 unlinked D-alanine substituted
   24 D-alanine + 24 ATP + Isopentadecanoyllipoteichoic acid (n=24), linked, unsubstituted → 24 AMP + 24 H2O + Isopentadecanoyllipoteichoic acid (n=24), linked, D-alanine substituted + 24 Diphosphate  (cytosol)
   Genes: II3_RS04680 or II3_RS23525
   MetaNetX MNXR28779

35. isopentadecanoyl-lipoteichoic acid synthesis (n=24), linked, N-acetylglucosamine substituted, EC 2.7.8.-
   Isopentadecanoyllipoteichoic acid (n=24), linked, unsubstituted + 24 UDP-N-acetyl-alpha-D-glucosamine(2-) ⇌ 24 H+ + Isopentadecanoyllipoteichoic acid (n=24), linked, N-acetyl-D-glucosamine + 24 UDP  (cytosol)
   Genes: II3_RS12440
   MetaNetX MNXR67460

36. isotetradecanoyl-UDP-glucosyltransferase (monoglucosyl)
   1,2-Diisotetradecanoyl-sn-glycerol + UDPglucose ⇌ H+ + Monoglucosyl-1,2 diisotetradecanoylglycerol + UDP  (cytosol)
   Genes: II3_RS08750
   MetaNetX MNXR80530

37. isotetradecanoyl-UDP-glucosyltransferase (diglucosyl)
   Monoglucosyl-1,2 diisotetradecanoylglycerol + UDPglucose ⇌ Diglucosyl-1,2 diisotetradecanoylglycerol + H+ + UDP  (cytosol)
   Genes: II3_RS08750
   MetaNetX MNXR80521

38. isotetradecanoyl-lipoteichoic acid synthesis (n=24), linked, unsubstituted, EC 2.7.8.12
   24 CDPglycerol + Diglucosyl-1,2 diisotetradecanoylglycerol ⇌ 24 CMP + 24 H+ + Isotetradecanoyllipoteichoic acid (n=24), linked, unsubstituted  (cytosol)
   Genes: II3_RS12130 or II3_RS12110
   MetaNetX MNXR28751

39. Isotetradecanoyl-lipoteichoic acid synthesis n=24 linked glucose substituted
   Isotetradecanoyllipoteichoic acid (n=24), linked, unsubstituted + 24 UDPglucose ⇌ 24 H+ + Isotetradecanoyllipoteichoic acid (n=24), linked, glucose substituted + 24 UDP  (cytosol)
   Genes: II3_RS11410
   MetaNetX MNXR80539

40. Isotetradecanoyl-lipoteichoic acid synthesis n=24 unlinked D-alanine substituted
   24 D-alanine + 24 ATP + Isotetradecanoyllipoteichoic acid (n=24), linked, unsubstituted → 24 AMP + 24 H2O + Isotetradecanoyllipoteichoic acid (n=24), linked, D-alanine substituted + 24 Diphosphate  (cytosol)
   Genes: II3_RS23525 or II3_RS04680
   MetaNetX MNXR28778

41. isotetradecanoyl-lipoteichoic acid synthesis (n=24), linked, N-acetylglucosamine substituted, EC 2.7.8.-
   Isotetradecanoyllipoteichoic acid (n=24), linked, unsubstituted + 24 UDP-N-acetyl-alpha-D-glucosamine(2-) ⇌ 24 H+ + Isotetradecanoyllipoteichoic acid (n=24), linked, N-acetyl-D-glucosamine + 24 UDP  (cytosol)
   Genes: II3_RS12440
   MetaNetX MNXR67459

42. isohexadecanoyl-UDP-glucosyltransferase (monoglucosyl)
   1,2-Diisohexadecanoyl-sn-glycerol + UDPglucose ⇌ H+ + Monoglucosyl-1,2 diisohexadecanoylglycerol + UDP  (cytosol)
   Genes: II3_RS08750
   MetaNetX MNXR80533

43. isohexadecanoyl-UDP-glucosyltransferase (diglucosyl)
   Monoglucosyl-1,2 diisohexadecanoylglycerol + UDPglucose ⇌ Diglucosyl-1,2 diisohexadecanoylglycerol + H+ + UDP  (cytosol)
   Genes: II3_RS08750
   MetaNetX MNXR80524

44. isohexadecanoyl-lipoteichoic acid synthesis (n=24), linked, unsubstituted, EC 2.7.8.12
   24 CDPglycerol + Diglucosyl-1,2 diisohexadecanoylglycerol ⇌ 24 CMP + 24 H+ + Isohexadecanoyllipoteichoic acid (n=24), linked, unsubstituted  (cytosol)
   Genes: II3_RS12110 or II3_RS12130
   MetaNetX MNXR28754

45. Isohexadecanoyl-lipoteichoic acid synthesis n=24 linked glucose substituted
   Isohexadecanoyllipoteichoic acid (n=24), linked, unsubstituted + 24 UDPglucose ⇌ 24 H+ + Isohexadecanoyllipoteichoic acid (n=24), linked, glucose substituted + 24 UDP  (cytosol)
   Genes: II3_RS11410
   MetaNetX MNXR80542

46. Isohexadecanoyl-lipoteichoic acid synthesis n=24 unlinked D-alanine substituted
   24 D-alanine + 24 ATP + Isohexadecanoyllipoteichoic acid (n=24), linked, unsubstituted → 24 AMP + 24 H2O + Isohexadecanoyllipoteichoic acid (n=24), linked, D-alanine substituted + 24 Diphosphate  (cytosol)
   Genes: II3_RS04680 or II3_RS23525
   MetaNetX MNXR28781

47. isohexadecanoyl-lipoteichoic acid synthesis (n=24), linked, N-acetylglucosamine substituted, EC 2.7.8.-
   Isohexadecanoyllipoteichoic acid (n=24), linked, unsubstituted + 24 UDP-N-acetyl-alpha-D-glucosamine(2-) ⇌ 24 H+ + Isohexadecanoyllipoteichoic acid (n=24), linked, N-acetyl-D-glucosamine + 24 UDP  (cytosol)
   Genes: II3_RS12440
   MetaNetX MNXR67462

48. Myristoyl-UDP-glucosyltransferase monoglucosyl
   1,2-Diacyl-sn-glycerol (ditetradecanoyl, n-C14:0) + UDPglucose ⇌ H+ + Monoglucosyl-1,2 dimyristoylglycerol + UDP  (cytosol)
   Genes: II3_RS08750
   MetaNetX MNXR80526

49. Myristoyl-UDP-glucosyltransferase diglucosyl
   Monoglucosyl-1,2 dimyristoylglycerol + UDPglucose ⇌ Diglucosyl-1,2 dimyristoylglycerol + H+ + UDP  (cytosol)
   Genes: II3_RS08750
   MetaNetX MNXR80517

50. myristoyl-lipoteichoic acid synthesis (n=24), linked, unsubstituted, EC 2.7.8.12
   24 CDPglycerol + Diglucosyl-1,2 dimyristoylglycerol ⇌ 24 CMP + 24 H+ + Myristoyllipoteichoic acid (n=24), linked, unsubstituted  (cytosol)
   Genes: II3_RS12110 or II3_RS12130
   MetaNetX MNXR28747

51. Myristoyl-lipoteichoic acid synthesis n=24 linked glucose substituted
   Myristoyllipoteichoic acid (n=24), linked, unsubstituted + 24 UDPglucose ⇌ 24 H+ + Myristoyllipoteichoic acid (n=24), linked, glucose substituted + 24 UDP  (cytosol)
   Genes: II3_RS11410
   MetaNetX MNXR80535

52. Myristoyl-lipoteichoic acid synthesis n=24 unlinked D-alanine substituted
   24 D-alanine + 24 ATP + Myristoyllipoteichoic acid (n=24), linked, unsubstituted → 24 AMP + 24 H2O + Myristoyllipoteichoic acid (n=24), linked, D-alanine substituted + 24 Diphosphate  (cytosol)
   Genes: II3_RS23525 or II3_RS04680
   MetaNetX MNXR94336

53. myristoyl-lipoteichoic acid synthesis (n=24), linked, N-acetylglucosamine substituted, EC 2.7.8.-
   Myristoyllipoteichoic acid (n=24), linked, unsubstituted + 24 UDP-N-acetyl-alpha-D-glucosamine(2-) ⇌ 24 H+ + Myristoyllipoteichoic acid (n=24), linked, N-acetyl-D-glucosamine + 24 UDP  (cytosol)
   Genes: II3_RS12440
   MetaNetX MNXR67455

54. phosphoglucosamine mutase, EC 5.4.2.10
   D-Glucosamine 1-phosphate ⇌ D-Glucosamine 6-phosphate  (cytosol)
   Genes: 1053219.3.2092_3.peg
   MetaNetX MNXR4183

55. Palmitoyl-UDP-glucosyltransferase monoglucosyl
   1,2-Diacyl-sn-glycerol (dihexadecanoyl, n-C16:0) + UDPglucose ⇌ H+ + Monoglucosyl-1,2 dipalmitoylglycerol + UDP  (cytosol)
   Genes: II3_RS08750
   MetaNetX MNXR80525

56. Palmitoyl-UDP-glucosyltransferase diglucosyl
   Monoglucosyl-1,2 dipalmitoylglycerol + UDPglucose ⇌ Diglucosyl-1,2 dipalmitoylglycerol + H+ + UDP  (cytosol)
   Genes: II3_RS08750
   MetaNetX MNXR80516

57. palmitoyl-lipoteichoic acid synthesis (n=24), linked, unsubstituted, EC 2.7.8.12
   24 CDPglycerol + Diglucosyl-1,2 dipalmitoylglycerol ⇌ 24 CMP + 24 H+ + Palmitoyllipoteichoic acid (n=24), linked, unsubstituted  (cytosol)
   Genes: II3_RS12110 or II3_RS12130
   MetaNetX MNXR28746

58. Palmitoyl-lipoteichoic acid synthesis n=24 linked glucose substituted
   Palmitoyllipoteichoic acid (n=24), linked, unsubstituted + 24 UDPglucose ⇌ 24 H+ + Palmitoyllipoteichoic acid (n=24), linked, glucose substituted + 24 UDP  (cytosol)
   Genes: II3_RS11410
   MetaNetX MNXR80534

59. Palmitoyl-lipoteichoic acid synthesis n=24 unlinked D-alanine substituted
   24 D-alanine + 24 ATP + Palmitoyllipoteichoic acid (n=24), linked, unsubstituted → 24 AMP + 24 H2O + Palmitoyllipoteichoic acid (n=24), linked, D-alanine substituted + 24 Diphosphate  (cytosol)
   Genes: II3_RS04680 or II3_RS23525
   MetaNetX MNXR28773

60. palmitoyl-lipoteichoic acid synthesis (n=24), linked, N-acetylglucosamine substituted, EC 2.7.8.-
   Palmitoyllipoteichoic acid (n=24), linked, unsubstituted + 24 UDP-N-acetyl-alpha-D-glucosamine(2-) ⇌ 24 H+ + Palmitoyllipoteichoic acid (n=24), linked, N-acetyl-D-glucosamine + 24 UDP  (cytosol)
   Genes: II3_RS12440
   MetaNetX MNXR67454

61. Stearoyl-glycerol-3-phosphate O-acyltransferase
   Glycerol 3-phosphate + Stearoyl-CoA (n-C18:0CoA) → 1-octadecanoyl-sn-glycerol 3-phosphate + CoA  (cytosol)
   Genes: (WP_002160929.1 or WP_002109931.1_A or WP_002109931.1_B) or (II3_RS18985 and II3_RS20385)
   MetaNetX MNXR92341

62. Stearoyl-UDP-glucosyltransferase monoglucosyl
   1,2-Diacyl-sn-glycerol (dioctadecanoyl, n-C18:0) + UDPglucose → H+ + Monoglucosyl-1,2 distearoylglycerol + UDP  (cytosol)
   Genes: II3_RS08750
   MetaNetX MNXR94335

63. Stearoyl-UDP-glucosyltransferase diglucosyl
   Monoglucosyl-1,2 distearoylglycerol + UDPglucose → Diglucosyl-1,2 distearoylglycerol + H+ + UDP  (cytosol)
   Genes: II3_RS08750
   MetaNetX MNXR80518

64. stearoyl-lipoteichoic acid synthesis (n=24), linked, unsubstituted, EC 2.7.8.12
   24 CDPglycerol + Diglucosyl-1,2 distearoylglycerol ⇌ 24 CMP + 24 H+ + Stearoyllipoteichoic acid (n=24), linked, unsubstituted  (cytosol)
   Genes: II3_RS12130 or II3_RS12110
   MetaNetX MNXR28748

65. Stearoyl-lipoteichoic acsd synthesis n=24 linked glucose substituted
   Stearoyllipoteichoic acid (n=24), linked, unsubstituted + 24 UDPglucose ⇌ 24 H+ + Stearoyllipoteichoic acid (n=24), linked, glucose substituted + 24 UDP  (cytosol)
   Genes: II3_RS11410
   MetaNetX MNXR80536

66. Stearoyl-lipoteichoic acid synthesis n=24 unlinked D-alanine substituted
   24 D-alanine + 24 ATP + Stearoyllipoteichoic acid (n=24), linked, unsubstituted → 24 AMP + 24 H2O + 24 Diphosphate + Stearoyllipoteichoic acid (n=24), linked, D-alanine substituted  (cytosol)
   Genes: II3_RS23525 or II3_RS04680
   MetaNetX MNXR28775

67. stearoyl-lipoteichoic acid synthesis (n=24), linked, N-acetylglucosamine substituted, EC 2.7.8.-
   Stearoyllipoteichoic acid (n=24), linked, unsubstituted + 24 UDP-N-acetyl-alpha-D-glucosamine(2-) ⇌ 24 H+ + Stearoyllipoteichoic acid (n=24), linked, N-acetyl-D-glucosamine + 24 UDP  (cytosol)
   Genes: II3_RS12440
   MetaNetX MNXR67456

68. Tetradecanoyl-CoA(myristoyl)-glycerol-3-phosphate O-acyltransferase
   Glycerol 3-phosphate + Tetradecanoyl-CoA (n-C14:0CoA) ⇌ 1-tetradecanoyl-sn-glycerol 3-phosphate + CoA  (cytosol)
   Genes: (WP_002109931.1_B or WP_002109931.1_A or WP_002160929.1) or (II3_RS20385 and II3_RS18985)
   MetaNetX MNXR28660

69. DTDP-4-Dehydrorhamnose 3, 5-Epimerase, EC 5.1.3.13
   dTDP-4-dehydro-6-deoxy-alpha-D-glucose(2-) → dTDP-4-dehydro-6-deoxy-L-mannose(2-)  (cytosol)
   Genes: WP_002158872.1 or II3_RS05595
   MetaNetX MNXR74752

70. anteisopentadecanoyl-lipoteichoic acid synthesis (n=24), linked, unsubstituted, EC 2.7.8.12
   24 CDPglycerol + Diglucosyl-1,2 dianteisopentadecanoylglycerol ⇌ Anteisopentadecanoyllipoteichoic acid (n=24), linked, unsubstituted + 24 CMP + 24 H+  (cytosol)
   Genes: II3_RS12130 or II3_RS12110
   MetaNetX MNXR28753

71. Anteisopentadecanoyl-lipoteichoic acid synthesis n=24 linked glucose substituted
   Anteisopentadecanoyllipoteichoic acid (n=24), linked, unsubstituted + 24 UDPglucose ⇌ Anteisopentadecanoyllipoteichoic acid (n=24), linked, glucose substituted + 24 H+ + 24 UDP  (cytosol)
   Genes: II3_RS11410
   MetaNetX MNXR80541

72. Anteisopentadecanoyl-lipoteichoic acid synthesis n=24 unlinked D-alanine substituted
   Anteisopentadecanoyllipoteichoic acid (n=24), linked, unsubstituted + 24 D-alanine + 24 ATP → Anteisopentadecanoyllipoteichoic acid (n=24), linked, D-alanine substituted + 24 AMP + 24 H2O + 24 Diphosphate  (cytosol)
   Genes: II3_RS23525 or II3_RS04680
   MetaNetX MNXR80543

73. anteisopentadecanoyl-lipoteichoic acid synthesis (n=24), linked, N-acetylglucosamine substituted, EC 2.7.8.-
   Anteisopentadecanoyllipoteichoic acid (n=24), linked, unsubstituted + 24 UDP-N-acetyl-alpha-D-glucosamine(2-) ⇌ Anteisopentadecanoyllipoteichoic acid (n=24), linked, N-acetyl-D-glucosamine + 24 H+ + 24 UDP  (cytosol)
   Genes: II3_RS12440
   MetaNetX MNXR67461

74. anteisoheptadecanoyl-lipoteichoic acid synthesis (n=24), linked, unsubstituted, EC 2.7.8.12
   24 CDPglycerol + Diglucosyl-1,2 dianteisoheptadecanoylglycerol ⇌ Anteisoheptadecanoyllipoteichoic acid (n=24), linked, unsubstituted + 24 CMP + 24 H+  (cytosol)
   Genes: II3_RS12130 or II3_RS12110
   MetaNetX MNXR28750

75. Anteisoheptadecanoyl-lipoteichoic acid synthesis n=24 linked glucose substituted
   Anteisoheptadecanoyllipoteichoic acid (n=24), linked, unsubstituted + 24 UDPglucose ⇌ Anteisoheptadecanoyllipoteichoic acid (n=24), linked, glucose substituted + 24 H+ + 24 UDP  (cytosol)
   Genes: II3_RS11410
   MetaNetX MNXR80538

76. Anteisoheptadecanoyl-lipoteichoic acid synthesis n=24 unlinked D-alanine substituted
   Anteisoheptadecanoyllipoteichoic acid (n=24), linked, unsubstituted + 24 D-alanine + 24 ATP → Anteisoheptadecanoyllipoteichoic acid (n=24), linked, D-alanine substituted + 24 AMP + 24 H2O + 24 Diphosphate  (cytosol)
   Genes: II3_RS04680 or II3_RS23525
   MetaNetX MNXR28777

77. anteisoheptadecanoyl-lipoteichoic acid synthesis (n=24), linked, N-acetylglucosamine substituted, EC 2.7.8.-
   Anteisoheptadecanoyllipoteichoic acid (n=24), linked, unsubstituted + 24 UDP-N-acetyl-alpha-D-glucosamine(2-) ⇌ Anteisoheptadecanoyllipoteichoic acid (n=24), linked, N-acetyl-D-glucosamine + 24 H+ + 24 UDP  (cytosol)
   Genes: II3_RS12440
   MetaNetX MNXR67458

78. UDP-N-acetylenolpyruvoylglucosamine reductase, EC 1.1.1.158
   H+ + NADPH + UDP-N-acetyl-3-O-(1-carboxyvinyl)-D-glucosamine → NADP+ + UDP-N-acetylmuramate  (cytosol)
   Genes: II3_RS12915 or II3_RS18700 or WP_002159939.1 or WP_002160702.1
   MetaNetX MNXR55988

79. UDP-N-acetylmuramoyl-L-alanine synthetase, EC 6.3.2.8
   L-alanine + ATP + UDP-N-acetylmuramate → ADP + H+ + phosphate + UDP-N-acetylmuramoyl-L-alanine  (cytosol)
   Genes: II3_RS14835 or WP_002160584.1
   MetaNetX MNXR55986

80. UDP-N-acetylmuramoyl-L-alanyl-D-glutamate synthetase, EC 6.3.2.9
   ATP + D-Glutamate + UDP-N-acetylmuramoyl-L-alanine → ADP + H+ + phosphate + UDP-N-acetylmuramoyl-L-alanyl-D-glutamate  (cytosol)
   Genes: II3_RS18685 or WP_002160701.1
   MetaNetX MNXR5205

81. UDP-N-acetylmuramoyl-L-alanyl-D-glutamate:L-lysine ligase
   ATP + L-lysine + UDP-N-acetylmuramoyl-L-alanyl-D-glutamate ⇌ ADP + H+ + phosphate + UDP-N-acetylmuramoyl-L-alanyl-alpha-D-glutamyl-L-lysine  (cytosol)
   Genes: WP_002160469.1 or WP_002111719.1 or II3_RS16850

82. UDP-N-acetylmuramoyl-L-alanyl-D-glutamyl-meso-2,6-diaminopimelate synthetase, EC 6.3.2.13
   meso-2,6-Diaminoheptanedioate + ATP + UDP-N-acetylmuramoyl-L-alanyl-D-glutamate → ADP + H+ + phosphate + UDP-N-acetylmuramoyl-L-alanyl-D-gamma-glutamyl-meso-2,6-diaminopimelate  (cytosol)
   Genes: II3_RS18675
   MetaNetX MNXR5186

83. UDP-N-acetylmuramoyl-L-alanyl-D-glutamyl-meso-2,6-diaminopimeloyl-D-alanyl-D-alanine synthetase, EC 6.3.2.15
   D-Alanyl-D-alanine + ATP + UDP-N-acetylmuramoyl-L-alanyl-D-gamma-glutamyl-meso-2,6-diaminopimelate → ADP + H+ + phosphate + UDP-N-acetylmuramoyl-L-alanyl-D-glutamyl-meso-2,6-diaminopimeloyl-D-alanyl-D-alanine  (cytosol)
   Genes: II3_RS00085
   MetaNetX MNXR5251

84. Undecaprenyl diphosphate synthase, EC 2.5.1.31
   Farnesyl diphosphate + 8 Isopentenyl diphosphate → 8 Diphosphate + Undecaprenyl diphosphate  (cytosol)
   Genes: II3_RS19135
   MetaNetX MNXR55990

85. URFGTT, EC 2.1.1.-
   2-Octaprenyl-6-methoxy-1,4-benzoquinone + S-Adenosyl-L-methionine → 2-Octaprenyl-3-methyl-6-methoxy-1,4-benzoquinone + S-Adenosyl-L-homocysteine + H+  (cytosol)
   Genes: 1053219.3.313_13.peg or 1053219.3.843_13.peg
   MetaNetX MNXR56039